Biosynthesis of siderophore group nonribosomal peptides in Haloferax volcanii (strain ATCC 29605 / DSM 3757 / JCM 8879 / NBRC 14742 / NCIMB 2012 / VKM B-1768 / DS2)
Subsystem of Path2Models BMID000000140545, a genome-scale metabolic model of Haloferax volcanii (strain ATCC 29605 / DSM 3757 / JCM 8879 / NBRC 14742 / NCIMB 2012 / VKM B-1768 / DS2). It holds 2 reactions and 4 genes.
The model assigns no subsystems; reactions are grouped by the KEGG pathway of their KEGG reaction, so a group may be only a fragment of its pathway. Arrows are two-way because the pipeline did not curate directions.

- chorismate(2-) <=> isochorismate(2-) in the intracellular. chorismate hydroxymutase (EC 5.4.4.2, 5.4.99.6), encoded by HVO_RS11795 or MetaCyc_GCOK_1474_MONOMER. KEGG R01717.
- H2O + isochorismate(2-) <=> 2,3-dihydroxy-2,3-dihydrobenzoate + pyruvate in the intracellular. Isochorismate pyruvate-hydrolase (EC 3.3.2.1), encoded by MetaCyc_GCOK_1811_MONOMER or MetaCyc_GCOK_2331_MONOMER. KEGG R03037.

Genes: HVO_RS11795, MetaCyc_GCOK_1474_MONOMER, MetaCyc_GCOK_1811_MONOMER, MetaCyc_GCOK_2331_MONOMER